Exchange/demand reaction in Morganella morganii
Subsystem of Morganella_morganii_subsp_morganii_KT (opencobra/cobratoolbox), a genome-scale metabolic model of Morganella morganii. It holds 169 reactions and 102 genes.

reaction | equation | compartment | EC | gene rule | PMID
DM atp(c) | H2O + ATP -> H+ + phosphate + ADP | cytosol | - | - | -
DNA replication | -> DNA replication | cytosol | - | g.24411.CDS.309 and g.24411.CDS.1079 and g.24411.CDS.1588 and g.24411.CDS.2854 and (g.24411.CDS.812 or g.24411.CDS.1281) and unknown gene and g.24411.CDS.3695 and g.24411.CDS.462 and unknown genes and g.24411.CDS.1149 and g.24411.CDS.1137 and g.24411.CDS.2470 and g.24411.CDS.2606 and unknown gene and g.24411.CDS.1191 and g.24411.CDS.2438 and g.24411.CDS.2716 and unknown genes and g.24411.CDS.3466 and g.24411.CDS.1159 and unknown gene | -
Protein biosynthesis | -> Protein biosynthesis | cytosol | - | g.24411.CDS.2478 and g.24411.CDS.971 and g.24411.CDS.2417 and g.24411.CDS.3621 and g.24411.CDS.3114 and unknown gene and g.24411.CDS.2358 and g.24411.CDS.3029 and g.24411.CDS.3224 and (g.24411.CDS.986 or g.24411.CDS.1167 or g.24411.CDS.504) and (g.24411.CDS.1767 or g.24411.CDS.2622) and g.24411.CDS.3488 and g.24411.CDS.3449 and g.24411.CDS.3313 and unknown gene and g.24411.CDS.1693 and g.24411.CDS.722 and g.24411.CDS.585 and g.24411.CDS.868 and g.24411.CDS.179 and unknown gene and g.24411.CDS.471 and g.24411.CDS.2797 and g.24411.CDS.511 and g.24411.CDS.2013 and g.24411.CDS.163 and g.24411.CDS.1564 and g.24411.CDS.1163 and g.24411.CDS.3303 and g.24411.CDS.1476 and g.24411.CDS.3008 and g.24411.CDS.3252 and unknown gene and g.24411.CDS.3014 and g.24411.CDS.2252 and g.24411.CDS.1018 and unknown gene and (g.24411.CDS.1649 or g.24411.CDS.2721) and g.24411.CDS.3082 and g.24411.CDS.410 and g.24411.CDS.2407 and g.24411.CDS.2429 and g.24411.CDS.2267 and g.24411.CDS.3108 and g.24411.CDS.3638 and g.24411.CDS.3639 and g.24411.CDS.3149 and g.24411.CDS.2761 and g.24411.CDS.2955 and g.24411.CDS.3310 and g.24411.CDS.3517 and g.24411.CDS.518 and g.24411.CDS.866 and g.24411.CDS.3592 and g.24411.CDS.452 and g.24411.CDS.767 and g.24411.CDS.3013 and g.24411.CDS.3688 and g.24411.CDS.3194 and g.24411.CDS.3432 and g.24411.CDS.3620 and g.24411.CDS.2725 and g.24411.CDS.688 and g.24411.CDS.1014 and g.24411.CDS.3490 and g.24411.CDS.16 and g.24411.CDS.1801 and g.24411.CDS.1047 and g.24411.CDS.3547 and g.24411.CDS.3489 and g.24411.CDS.3652 and unknown gene and g.24411.CDS.3225 and g.24411.CDS.405 and g.24411.CDS.3586 and g.24411.CDS.1023 and g.24411.CDS.2375 | -
RNA transcription | -> RNA transcription | cytosol | - | g.24411.CDS.577 and g.24411.CDS.1671 and g.24411.CDS.1011 and g.24411.CDS.3499 and unknown gene and g.24411.CDS.860 and g.24411.CDS.2507 and g.24411.CDS.1574 and unknown gene and g.24411.CDS.3505 and g.24411.CDS.3629 and unknown gene and g.24411.CDS.2980 | -
Boundary reactions, cytosol, leaves the system: 5-deoxyribose; 5-Methylthio-D-ribose; L-homocysteine.
Boundary reactions, cytosol, both ways: 4,5-dihydroxy-2,3-pentanedione; Produced biomass.
Boundary reactions, extracellular space, both ways: meso-2,6-Diaminoheptanedioate; L-dopa; 3-methyl-2-oxopentanoate; 4-Aminobutanoate; 4-Aminobenzoate; 4-hydroxybenzoate; 5-hydroxy-L-tryptophan; Citrate-Mg; acetate; acetoacetate; acetaldehyde; N-acetyl-D-glucosamine; Adenosine; Adenosylcobalamin; 2-Oxoglutarate; D-alanine; L-alanine; L-alanyl-L-aspartate; L-alanyl-L-glutamine; L-alanyl-L-glutamate; L-alanylglycine; L-alanyl-L-histidine; L-alanyl-L-leucine; L-alanyl-L-threonine; Allantoin; AMP; Arbutin; L-argininium(1+); L-asparagine; arsenite; arsenate; L-aspartate(1-); butyrate; calcium(2+); Cob(I)alamin; Cob(II)alamin; Cadmium; L-cysteinylglycine; Choline; Citrate; Chloride; carbon dioxide; Co2+; cytosine; Cu2+; L-cysteine; Cytidine; 2-deoxyadenosine; Deoxycytidine; Deoxyguanosine; Deoxyinosine; dopaminium(1+); 2-deoxy-D-ribose; Deoxyuridine; etha; ethanol; Fe2+; Fe3+; Formate; D-Fructose; Fumarate; D-Galactose; galactitol; D-Glucosamine; glycolaldehyde; D-glucose; L-glutamine; L-glutamate(1-); Glycine; Glycyl-L-asparagine; Glycyl-L-aspartate; glycine betaine; Glycerol; Glycerol 3-phosphate; Gly-Cys; Glycyl-L-glutamine; Glycyl-L-glutamate; Glycylleucine; Glycyl-L-methionine; Glycylphenylalanine; Glycylproline; Glycyl-L-tyrosine; Guanine; proton; Water; Hydrogen sulfide; Hexadecanoate (n-C16:0); Hg2+; L-histidine; histamium; Hypoxanthine; L-isoleucine; Indole; Inosine; potassium; (R)-lactate; (S)-lactate; L-leucine; L-lysinium(1+); (S)-malate(2-); Maltose; D-Mannose; D-Methionine; L-methionine; L-methionyl-L-alanine; L-methionine-R-sulfoxide; L-Methionine Sulfoxide; magnesium; Mn2+; D-Mannitol; Sodium; Nicotinate; Ammonium; NMN; Nitrite; Nitrate; O2; octadecanoate (n-C18:0); Ornithine; Lead; L-phenylalanine; Protoheme; hydrogenphosphate; propionate; Diphosphate; Phenylpropanoate; L-proline; Putrescine; Pyridoxamine; Pyridoxal; Pyridoxine; D-ribose; Salicin; D-glucitol; D-serine; L-serine; Siroheme; sulfate; Spermidine; serotonin(1+); Succinate; Sucrose; Taurine; Thiamin; L-threonine; Thymidine; Trehalose; L-tryptophan; tryptaminium; thiosulfate(2-).
Boundary reactions, extracellular space, both ways: tetradecanoate (n-C14:0); tyraminium; L-tyrosine; uracil; Urea; Uridine; L-valine; Xanthine; xanthosine; Zinc.